Saccharomyces_cerevisiae_(baker's_yeast)_SEED_model (yw595/SEED): Reactions with no subsystem (part 2 of 2)
Organism: Saccharomyces cerevisiae
215 reactions and 95 genes.

104. fatty-acyl-ACP synthase (n-C18:2ACP), mitochondrial (rxn09425)
   4 NADPH + 2 O2 + 5 H+ + Malonyl-acyl-carrierprotein- + Palmitoyl-ACP => 5 H2O + 4 NADP + CO2 + ACP + Octadecynoyl-ACP  (cytosol)
   Genes: YKL192CandYER061CandYOR221CandYKL055C

105. fatty-acyl-ACP hydrolase (rxn09454), EC 3.1.2.14
   H2O + Octadecynoyl-ACP => H+ + ACP + octadecynoate  (cytosol)
   Genes: YKL182WandYPL231W

106. fatty-acid--CoA ligase (octadecynoate) (rxn09447), EC 6.2.1.3
   ATP + CoA + H+ + octadecynoate => PPi + AMP + Octadecynoyl-CoA  (cytosol)
   Genes: YMR246WorYIL009WorYOR317W

107. fatty-acyl-ACP synthase (n-C18:1ACP), mitochondrial (rxn09426)
   3 NADPH + O2 + 4 H+ + Malonyl-acyl-carrierprotein- + Palmitoyl-ACP => 3 H2O + 3 NADP + CO2 + ACP + Octadecenoyl-ACP  (cytosol)
   Genes: YKL192CandYER061CandYOR221CandYKL055C

108. fatty-acyl-ACP hydrolase (rxn09455), EC 3.1.2.14
   H2O + Octadecenoyl-ACP => H+ + ACP + octadecenoate  (cytosol)
   Genes: YKL182WandYPL231W

109. fatty-acid--CoA ligase (octadecenoate) (rxn09448), EC 6.2.1.3
   ATP + CoA + H+ + octadecenoate => PPi + AMP + Octadecenoyl-CoA  (cytosol)
   Genes: YOR317WorYIL009WorYMR246W

110. fatty-acyl-ACP synthase (n-C18:0ACP), mitochondrial (rxn09428)
   2 NADPH + 3 H+ + Malonyl-acyl-carrierprotein- + Palmitoyl-ACP => H2O + 2 NADP + CO2 + ACP + Octadecanoyl-ACP  (cytosol)
   Genes: YKL192CandYER061CandYOR221CandYKL055C

111. 3-hydroxyacyl-CoA dehydrogenase (3-oxooctadecanoyl-CoA) (rxn08700), EC 1.1.1.35
   NAD + (S)-3-Hydroxyoctadecanoyl-CoA <=> NADH + H+ + 3-Oxostearoyl-CoA  (cytosol)
   Genes: FOX2

112. 3-hydroxyacyl-CoA dehydratase (3-hydroxyoctadecanoyl-CoA) (rxn08413), EC 4.2.1.17
   (S)-3-Hydroxyoctadecanoyl-CoA <=> H2O + (2E)-Octadecenoyl-CoA  (cytosol)
   Genes: FOX2

113. 5-Formyltetrahydrofolate:10-Formyltetrahydrofolate isomerase (rxn01209)
   H2O + ATP + 5-Formyltetrahydrofolate => ADP + Phosphate + H+ + 10-Formyltetrahydrofolate  (cytosol)
   Genes: unknown gene

114. D-Mannose-6-phosphate ketol-isomerase (rxn00559), EC 5.3.1.8
   D-mannose-6-phosphate <=> D-fructose-6-phosphate  (cytosol)
   Genes: PMI40

115. D-Glucose-6-phosphate ketol-isomerase (rxn00558), EC 5.3.1.9
   D-glucose-6-phosphate <=> D-fructose-6-phosphate  (cytosol)
   Genes: PGI1

116. ATP:D-fructose 6-phosphotransferase (rxn00547), EC 2.7.1.1
   ATP + D-Fructose <=> ADP + D-fructose-6-phosphate  (cytosol)
   Genes: YFR053CorYGL253W

117. D-Mannitol-1-phosphate:NAD+ 5-oxidoreductase (rxn00546), EC 1.1.1.17
   NAD + D-mannitol-1-phosphate <=> NADH + H+ + D-fructose-6-phosphate  (cytosol)
   Genes: unknown gene

118. D-Fructose-2,6-bisphosphate 2-phosphohydrolase (rxn00550), EC 3.1.3.46
   H2O + D-Fructose 2,6-bisphosphate => Phosphate + H+ + D-fructose-6-phosphate  (cytosol)
   Genes: FBP26

119. UDP-N-acetylglucosamine diphosphorylase (rxn09486), EC 2.7.7.23
   UTP + N-Acetyl-D-glucosamine1-phosphate <=> PPi + UDP-N-acetyl-D-galactosamine  (cytosol)
   Genes: QRI1

120. chitin synthase (rxn09490), EC 2.4.1.16
   UDP-N-acetyl-D-galactosamine => UDP + H+ + Chitin  (cytosol)
   Genes: YNL192WorYBR038WorYBR023C

121. Glucokinase (rxn09502), EC 2.7.1.2
   ATP + D-Glucose <=> ADP + beta-D-Glucose 6-phosphate  (cytosol)
   Genes: GLK1

122. Dolichyl-phosphate-mannose--protein mannosyltransferase, endoplasmic reticular (rxn09511), EC 2.4.1.109
   Dolichyl phosphate D-mannose => H+ + Dolichyl phosphate + Mannan  (cytosol)
   Genes: YDL095WandYAL023CorYOR321WorYJR143CorYDL093WorYGR199W

123. L-Histidinol:NAD+ oxidoreductase (rxn00859), EC 1.1.1.23
   H2O + 2 NAD + L-Histidinol <=> 2 NADH + 3 H+ + L-Histidine  (cytosol)
   Genes: HIS4

124. Allantoin amidohydrolase (rxn01748), EC 3.5.2.5
   H2O + Allantoin <=> H+ + Allantoate  (cytosol)
   Genes: DAL1

125. S-Adenosyl-L-methionine:2-(3-carboxy-3-aminopropyl)-L-histidine (rxn03091), EC 2.1.1.98
   S-Adenosyl-L-methionine + 2-(3-Carboxy-3-aminopropyl)-L-histidine <=> S-Adenosyl-homocysteine + H+ + 2-[3-Carboxy-3-(methylammonio)propyl]-L-histidine  (cytosol)
   Genes: DPH5

126. uroporphyrinogen methyltransferase (rxn09557)
   2 S-Adenosyl-L-methionine + UroporphyrinogenIII <=> 2 S-Adenosyl-homocysteine + 4 H+ + Sirohydrochlorin  (cytosol)
   Genes: MET1

127. 2-octaprenyl-6-hydroxyphenol methylase, nuclear (rxn09573)
   S-Adenosyl-L-methionine + 2-Octaprenyl-6-hydroxyphenol (5 repeating units) <=> S-Adenosyl-homocysteine + H+ + 2-Octaprenyl-6-methoxyphenol (5 repeating units)  (cytosol)
   Genes: DIM1

128. 3-Dimethylubiquinonol 3-methyltransferase, mitochondrial (rxn09575)
   S-Adenosyl-L-methionine + 2-Octaprenyl-3-methyl-5-hydroxy-6-methoxy-1,4-benzoquinol (5 repeating units) <=> S-Adenosyl-homocysteine + H+ + Ubiquinol-6  (cytosol)
   Genes: COQ3

129. 2-octaprenyl-6-methoxyphenol hydroxylase, mitochondrial (rxn09570)
   0.5 O2 + 2-Octaprenyl-6-methoxyphenol (5 repeating units) => 2-Octaprenyl-6-methoxy-1,4-benzoquinol (5 repeating units)  (cytosol)
   Genes: unknown gene

130. 2-Octaprenyl-6-methoxy-benzoquinol methylase, mitochodnrial (rxn09572)
   S-Adenosyl-L-methionine + 2-Octaprenyl-6-methoxy-1,4-benzoquinol (5 repeating units) => S-Adenosyl-homocysteine + H+ + 2-Octaprenyl3-methyl-6-methoxy-1,4-benzoquinol (5 repeating units)  (cytosol)
   Genes: COQ5

131. 2-Octaprenyl-3-methyl-6-methoxy-1,4-benzoquinol hydroxylase, mitochodnrial (rxn09571)
   0.5 O2 + 2-Octaprenyl3-methyl-6-methoxy-1,4-benzoquinol (5 repeating units) => 2-Octaprenyl-3-methyl-5-hydroxy-6-methoxy-1,4-benzoquinol (5 repeating units)  (cytosol)
   Genes: COQ6

132. nucleoside-triphosphatase (dGTP) (rxn09516), EC 3.6.1.15
   H2O + dGTP => Phosphate + H+ + dGDP  (cytosol)
   Genes: unknown gene

133. nucleoside-diphosphatase (dGDP) (rxn09517), EC 3.6.1.6
   H2O + dGDP => Phosphate + H+ + dGMP  (cytosol)
   Genes: unknown gene

134. adentylate kinase (ITP) (rxn08067), EC 2.7.4.3
   AMP + ITP <=> ADP + IDP  (cytosol)
   Genes: ADK2

135. adentylate kinase (ITP) (rxn08067), EC 2.7.4.3
   AMP + ITP <=> ADP + IDP  (cytosol)
   Genes: ADK2

136. adentylate kinase (GTP) (rxn08066)
   AMP + GTP <=> ADP + GDP  (cytosol)
   Genes: ADK2

137. adentylate kinase (GTP) (rxn08066)
   AMP + GTP <=> ADP + GDP  (cytosol)
   Genes: ADK2

138. g-glutamyltransferase (rxn09521), EC 2.3.2.2
   L-Alanine + GSH <=> Cys-Gly + 5-L-Glutamyl-L-alanine  (cytosol)
   Genes: ECM38

139. succinate dehydrogenase (ubiquinone-6), mitochondrial (rxn09522), EC 1.3.5.1
   FADH2 + Ubiquinone-6 => FAD + Ubiquinol-6  (cytosol)
   Genes: YDR178WandYKL141WandYKL148CandYLL041CorYKL141WandYKL148CandYLL041CandYLR164WorYDR178WandYKL148CandYLL041CandYMR118CorYDR178WandYJL045WandYKL141WandYLL041C

140. NADH dehydrogenase, mitochondrial (rxn09523), EC 1.6.99.3
   NADH + H+ + Ubiquinone-6 => NAD + Ubiquinol-6  (cytosol)
   Genes: YML120CorYKL192C

141. biotin synthase (rxn09531), EC 2.8.1.6
   S + Dethiobiotin <=> 2 H+ + BIOT  (cytosol)
   Genes: BIO2

142. acyl carrier protein synthase, mitochondrial (rxn09532)
   H2O + CoA => Adenosine 3-5-bisphosphate + Phosphopantetheine  (cytosol)
   Genes: PPT2

143. Adenosine 3',5'-bisphosphate 3'(2')-phosphohydrolase (rxn00137), EC 3.1.3.7
   H2O + Adenosine 3-5-bisphosphate => Phosphate + AMP + H+  (cytosol)
   Genes: MET22

144. phosphatidylinositol synthase, yeast-specific (rxn09536), EC 2.7.8.11
   L-Inositol + 0.01 CDP-diacylglycerol => CMP + 0.01 1-Phosphatidyl-myo-inositol  (cytosol)
   Genes: PIS1

145. phosphatidylinositol-4-phosphate 5-kinase, yeast-specfic (rxn09539), EC 2.7.1.68
   ADP + 0.01 Phosphatidylinositol-4,5-bisphosphate => ATP + 0.01 phosphatidyl-1D-myo-4-inositol, yeast specific  (cytosol)
   Genes: YDR208WorYFR019W

146. phosphatidylinositol 4-kinase, nuclear, yeast-specifc (rxn09537), EC 2.7.1.67
   ADP + 0.01 phosphatidyl-1D-myo-4-inositol, yeast specific => ATP + 0.01 1-Phosphatidyl-myo-inositol  (cytosol)
   Genes: PIK1

147. phosphatidylinositol 4-kinase, nuclear, yeast-specifc (rxn09537), EC 2.7.1.67
   ADP + 0.01 phosphatidyl-1D-myo-4-inositol, yeast specific => ATP + 0.01 1-Phosphatidyl-myo-inositol  (cytosol)
   Genes: PIK1

148. 1-phosphatidylinositol-4,5-bisphosphate phosphodiesterase, yeast-specific (rxn09540), EC 3.1.4.11
   H2O + 0.01 Phosphatidylinositol-4,5-bisphosphate => Ins(1,4,5)P3 + 0.01 1,2-Diacylglycerol, yeast-specific  (cytosol)
   Genes: PLC1

149. phosphatidylinositol-3-phosphate 4-kinase, yeast-specific (rxn09541)
   ADP + H+ + 0.01 phosphatidyl-1D-myo-inositol 3,4-bisphosphate, yeast-specific => ATP + 0.01 phosphatidyl-1D-myo-3-inositol, yeast-specific  (cytosol)
   Genes: unknown gene

150. 1-phosphatidylinositol 3-kinase, yeast-specific (rxn09538), EC 2.7.1.137
   ADP + 0.01 phosphatidyl-1D-myo-3-inositol, yeast-specific => ATP + 0.01 1-Phosphatidyl-myo-inositol  (cytosol)
   Genes: YKL203CorYLR240WorYJR066W

151. phosphatidylglycerol phosphate phosphatase A, yeast-specific, mitochondrial (rxn09542), EC 3.1.3.27
   H2O + 0.01 Phosphatidylglycerophosphate => Phosphate + 0.01 Phosphatidylglycerol  (cytosol)
   Genes: unknown gene

152. cardiolipin synthase, yeast-specific, mitochondrial (rxn09553), EC 2.7.8.5
   0.01 CDP-diacylglycerol + 0.01 Phosphatidylglycerol => CMP + 0.01 Cardiolipin  (cytosol)
   Genes: CRD1

153. phosphatidylethanolamine N-methyltransferase, yeast-specific (rxn09543), EC 2.1.1.17
   S-Adenosyl-L-methionine + 0.01 Phosphatidylethanolamine => S-Adenosyl-homocysteine + 0.01 Phosphatidyl-N-methylethanolamine  (cytosol)
   Genes: CHO2

154. methylene-fatty-acyl-phospholipid synthase, yeast-specific (rxn09545), EC 2.1.1.16
   S-Adenosyl-L-methionine + 0.01 Phosphatidyl-N-methylethanolamine => S-Adenosyl-homocysteine + 0.01 Phosphatidyl-N-dimethylethanolamine  (cytosol)
   Genes: OPI3

155. Phosphatidyl-N-methylethanolamine N-methyltransferase, yeast-specific (rxn09535), EC 2.1.1.16
   S-Adenosyl-L-methionine + 0.01 Phosphatidyl-N-dimethylethanolamine => S-Adenosyl-homocysteine + 0.01 Lecithin  (cytosol)
   Genes: OPI3

156. diacylglycerol cholinephosphotransferase, yeast-specific (rxn09552), EC 2.7.8.2
   CMP + 0.01 Lecithin => CDPcholine + 0.01 1,2-Diacylglycerol, yeast-specific  (cytosol)
   Genes: YNL130CorYHR123W

157. phosphatidate kinase, yeast-specific (rxn09544)
   ADP + 0.01 diacylglycerol-pyrophosphate => ATP + 0.01 Phosphatidate, yeast-specific  (cytosol)
   Genes: unknown gene

158. 1L-myo-Inositol-1-phosphate lyase (isomerizing) (rxn00609), EC 5.5.1.4
   Inositol 1-phosphate <=> D-glucose-6-phosphate  (cytosol)
   Genes: INO1

159. lipid phosphate phosphatase, yeast-specific (rxn09546)
   H2O + 0.01 diacylglycerol-pyrophosphate => Phosphate + H+ + 0.01 Phosphatidate, yeast-specific  (cytosol)
   Genes: YDR284CorYDR503C

160. Ethanolaminephosphotransferase, yeast-specific (rxn09549), EC 2.7.8.1
   CMP + 0.01 Phosphatidylethanolamine => CDPethanolamine + 0.01 1,2-Diacylglycerol, yeast-specific  (cytosol)
   Genes: EPT1

161. CDP-Diacylglycerol synthetase, yeast-specific, mitochondrial (rxn09550), EC 2.7.7.41
   PPi + 0.01 CDP-diacylglycerol => CTP + 0.01 Phosphatidate, yeast-specific  (cytosol)
   Genes: CDS1

162. mevalonate kinase (ctp) (rxn09616), EC 2.7.1.36
   CTP + Mevalonic acid <=> CDP + 5-phosphomevalonate  (cytosol)
   Genes: ERG12

163. mevalonate kinase (utp) (rxn09614), EC 2.7.1.36
   UTP + Mevalonic acid <=> UDP + 5-phosphomevalonate  (cytosol)
   Genes: ERG12

164. mevalonate kinase (gtp) (rxn09615), EC 2.7.1.36
   GTP + Mevalonic acid <=> GDP + 5-phosphomevalonate  (cytosol)
   Genes: ERG12

165. CDP-Diacylglycerol synthetase, yeast-specific, mitochondrial (rxn09550), EC 2.7.7.41
   PPi + 0.01 CDP-diacylglycerol => CTP + 0.01 Phosphatidate, yeast-specific  (cytosol)
   Genes: CDS1

166. 3',5'-cyclic-nucleotide phosphodiesterase (rxn09559), EC 3.1.4.17
   H2O + 3',5'-Cyclic CMP => CMP  (cytosol)
   Genes: PDE2

167. 3',5'-cyclic-nucleotide phosphodiesterase (rxn09560), EC 3.1.4.17
   H2O + 3',5'-Cyclic IMP => IMP  (cytosol)
   Genes: PDE2

168. 3',5'-cyclic-nucleotide phosphodiesterase (rxn09561), EC 3.1.4.17
   H2O + 3',5'-Cyclic dAMP => dAMP  (cytosol)
   Genes: PDE2

169. guanylate kinase (GMP:dATP) (rxn09562), EC 2.7.4.8
   dATP + GMP <=> GDP + dADP  (cytosol)
   Genes: GUK1

170. ATP adenylyltransferase (rxn09564), EC 2.7.7.53
   GDP + GTP <=> Phosphate + H+ + GppppG  (cytosol)
   Genes: APA1

171. ATP adenylyltransferase (rxn09565), EC 2.7.7.53
   ADP + GTP <=> Phosphate + H+ + P1-(5'-adenosyl),P4-(5'-guanosyl) tetraphosphate  (cytosol)
   Genes: APA1

172. pyridoxal oxidase (rxn09566), EC 1.4.3.5
   2 H2O2 + PM => 2 H2O + 0.5 O2 + NH3 + Pyridoxal  (cytosol)
   Genes: PDX3

173. formaldehyde dehydrogenase (rxn09567), EC 1.2.1.1
   NAD + GSH + Formaldehyde <=> NADH + H+ + S-Formylglutathione  (cytosol)
   Genes: SFA1

174. Octaprenyl-hydroxybenzoate decarboxylase (rxn09569)
   H+ + 3-Octaprenyl-4-hydroxybenzoate (5 repeating units) => CO2 + 2-Octaprenylphenol (5 repeating units)  (cytosol)
   Genes: PAD1

175. 2-Octaprenylphenol hydroxylase (rxn09568)
   0.5 O2 + 2-Octaprenylphenol (5 repeating units) => 2-Octaprenyl-6-hydroxyphenol (5 repeating units)  (cytosol)
   Genes: unknown gene

176. mannose-inositol phosphorylceramide synthase (ceramide-3, 26C), yeast-specific (rxn09582)
   GDP + H+ + 0.01 mannose-inositol phosphorylceramide, ceramide-3 (26C) => GDP-mannose + 0.01 Inositol phosphorylceramide, ceramide-3 (26C), yeast-specific  (cytosol)
   Genes: YBR036CorYPL057C

177. Glycolipid 1,6-alpha-D-mannosyltransferase, Golgi apparatus (rxn09506)
   GDP-mannose + alpha-D-mannosyl-beta-D-mannosyl-diacylchitobiosyldiphosphodolichol <=> GDP + (alpha-D-mannosyl)2-beta-D-mannosyl-diacetylchitobiosyldiphosphodolichol  (cytosol)
   Genes: unknown gene

178. Glycolipid 1,2-alpha-D-mannosyltransferase, Golgi apparatus (rxn09509), EC 2.4.1.131
   GDP-mannose + (alpha-D-mannosyl)2-beta-D-mannosyl-diacetylchitobiosyldiphosphodolichol <=> GDP + (alpha-D-mannosyl)3-beta-D-mannosyl-diacetylchitodiphosphodolichol  (cytosol)
   Genes: YDR483WorYOR099WorYKR061WorYBR205WorYBR199WorYNL029CorYPL053CorYJL139C

179. Glycolipid 1,2-alpha-D-mannosyltransferase, Golgi apparatus (rxn09508), EC 2.4.1.131
   GDP-mannose + (alpha-D-mannosyl)3-beta-D-mannosyl-diacetylchitodiphosphodolichol <=> GDP + (alpha-D-Mannosyl)4-beta-D-mannosyl-diacetylchitobiosyldiphosphodolichol  (cytosol)
   Genes: YDR483WorYOR099WorYKR061WorYBR205WorYBR199WorYNL029CorYPL053CorYJL139C

180. Glycolipid 1,3-alpha-D-mannosyltransferase, Golgi apparatus (rxn09507), EC 2.4.1.132
   GDP-mannose + Man-beta1->4GlcNAc-beta1->4GlcNAc-PP-Dol <=> GDP + alpha-D-mannosyl-beta-D-mannosyl-diacylchitobiosyldiphosphodolichol  (cytosol)
   Genes: unknown gene

181. mannose-inositol phosphorylceramide synthase (ceramide-3, 24C), yeast-specific (rxn09583)
   GDP + H+ + 0.01 mannose-inositol phosphorylceramide, ceramide-3 (24C), yeast-specific => GDP-mannose + 0.01 Inositol phosphorylceramide, ceramide-3 (24C), yeast-specific  (cytosol)
   Genes: YBR036CorYPL057C

182. mannose-inositol phosphorylceramide synthase (ceramide-2, 26C), yeast-specific (rxn09584)
   GDP + H+ + 0.01 mannose-inositol phosphorylceramide, ceramide-2 (26C), yeast-specific => GDP-mannose + 0.01 Inositol phosphorylceramide, ceramide-2 (26C), yeast-specific  (cytosol)
   Genes: YBR036CorYPL057C

183. mannose-inositol phosphorylceramide synthase (ceramide-2, 24C), yeast-specific (rxn09585)
   GDP + H+ + 0.01 mannose-inositol phosphorylceramide, ceramide-2 (24C), yeast-specific => GDP-mannose + 0.01 Inositol phosphorylceramide, ceramide-2 (24C), yeast-specific  (cytosol)
   Genes: YBR036CorYPL057C

184. mannose-inositol phosphorylceramide synthase (ceramide-1, 26C), yeast-specific (rxn09586)
   GDP + H+ + 0.01 mannose-inositol phosphorylceramide, ceramide-1 (26C), yeast-specific => GDP-mannose + 0.01 Inositol phosphorylceramide, ceramide-1 (26C), yeast-specific  (cytosol)
   Genes: YBR036CorYPL057C

185. mannose-inositiol phophorylceramide synthase (ceramide-1, 24C), yeast-specific (rxn09587)
   GDP + H+ + 0.01 mannose-inositol phosphorylceramide, ceramide-1 (24C), yeast-specific => GDP-mannose + 0.01 Inositol phosphorylceramide, ceramide-1 (24C), yeast-specific  (cytosol)
   Genes: YBR036CorYPL057C

186. Exo-1,3-beta-glucan glucohydrase, extracellular (rxn09611), EC 3.2.1.58
   D-Glucose => H2O + 1,3-beta-Glucan  (cytosol)
   Genes: YOR190WorYDR261CorYLR300W

187. Exo-1,3-beta-glucan glucohydrase, extracellular (rxn09611), EC 3.2.1.58
   D-Glucose => H2O + 1,3-beta-Glucan  (cytosol)
   Genes: YOR190WorYDR261CorYLR300W

188. cytochrome P450 lanosterol 14-alpha-demethylase (rxn09617), EC 1.14.14.1
   3 NADPH + 3 O2 + 2 H+ + Lanosterol => 4 H2O + 3 NADP + Formate + 4,4-dimethylcholesta-8,14,24-trienol  (cytosol)
   Genes: ERG11

189. C-14 sterol reductase (rxn09629)
   NADPH + H+ + 4,4-dimethylcholesta-8,14,24-trienol <=> NADP + 4,4-dimethylzymosterol  (cytosol)
   Genes: ERG24

190. C-4 sterol methyl oxidase (4,4-dimethylzymosterol) (rxn09622)
   3 NADPH + 3 O2 + 2 H+ + 4,4-dimethylzymosterol => 4 H2O + 3 NADP + intermediate-methylzymosterol-I  (cytosol)
   Genes: ERG25

191. C-3 sterol dehydrogenase (4-methylzymosterol) (rxn09626), EC 5.3.3.1
   NAD + intermediate-methylzymosterol-I => NADH + CO2 + intermediate-methylzymosterol-II  (cytosol)
   Genes: ERG26

192. C-4 sterol methyl oxidase (4-methylzymosterol) (rxn09621)
   3 NADPH + 3 O2 + 4-methylzymosterol => 4 H2O + 3 NADP + zymosterol intermediate 1  (cytosol)
   Genes: ERG25

193. C-3 sterol dehydrogenase (zymosterol) (rxn09625), EC 5.3.3.1
   NAD + zymosterol intermediate 1 => NADH + CO2 + zymosterol intermediate 2  (cytosol)
   Genes: ERG26

194. C-3 sterol keto reductase (zymosterol) (rxn09623)
   NADPH + H+ + zymosterol intermediate 2 <=> NADP + Zymosterol  (cytosol)
   Genes: ERG27

195. cholestenol delta-isomerase, lumped reaction (rxn09619), EC 5.3.3.5
   O2 + S-Adenosyl-L-methionine + Zymosterol => 2 H2O + S-Adenosyl-homocysteine + H+ + 5,7,22,24(28)-Ergostatetraenol  (cytosol)
   Genes: unknown gene

196. thiamin diphosphatase, extracellular (rxn09632), EC 3.1.3.2
   2 H2O + TPP => 2 Phosphate + 2 H+ + Thiamin  (cytosol)
   Genes: PHO3

197. 4-amino-5-hydroxymethyl-2-methylpyrimidine synthetase (rxn09633)
   AIR => Phosphate + Glycolaldehyde + Toxopyrimidine  (cytosol)
   Genes: unknown gene

198. Lysyl-tRNA synthetase (rxn08857), EC 6.1.1.6
   ATP + L-Lysine + H+ + tRNA(Lys) => PPi + AMP + L-Lysine-tRNA (Lys)  (cytosol)
   Genes: MSK1

199. Lysyl-tRNA synthetase (rxn08857), EC 6.1.1.6
   ATP + L-Lysine + H+ + tRNA(Lys) => PPi + AMP + L-Lysine-tRNA (Lys)  (cytosol)
   Genes: MSK1

200. (1R,2S)-1-hydroxybutane-1,2,4-tricarboxylate:NAD+ oxidoreductase (rxn03324), EC 1.1.1.87
   NAD + Homoisocitrate <=> NADH + H+ + Oxaloglutarate  (cytosol)
   Genes: LYS12

201. non-enzymatic reaction, mitochondrial (rxn01420), EC 1.1.1.87
   H+ + Oxaloglutarate => CO2 + 2-Oxoadipate  (cytosol)
   Genes: unknown gene

202. L-aminoadipate-semialdehyde dehydrogenase (NADH) (rxn09637), EC 1.2.1.31
   ATP + NADH + 2 H+ + L-2-Aminoadipate => NAD + PPi + AMP + 2-Aminoadipate 6-semialdehyde  (cytosol)
   Genes: YBR115CandYGL154C

203. L-aminoadipate-semialdehyde dehydrogenase (NADPH) (rxn09638), EC 1.2.1.31
   ATP + NADPH + 2 H+ + L-2-Aminoadipate => NADP + PPi + AMP + 2-Aminoadipate 6-semialdehyde  (cytosol)
   Genes: YBR115CandYGL154C

204. polyamine oxidase (rxn09878), EC 1.5.3.11
   H2O + O2 + N1-Acetylspermidine => H2O2 + 3-Aminopropanal + N-Acetylputrescine  (cytosol)
   Genes: unknown gene

205. 2-oxoglutarate:[dihydrolipoyllysine-residue (rxn01243), EC 1.2.4.2
   2-Oxoglutarate + H+ + Lipoamide => CO2 + S-Succinyldihydrolipoamide  (cytosol)
   Genes: TCAYIL125WandYDR148CandYFL018C

206. Dihydrolipoamide:NAD+ oxidoreductase (rxn01241), EC 1.8.1.4
   NAD + Dihydrolipoamide <=> NADH + H+ + Lipoamide  (cytosol)
   Genes: YDR019CandYMR189WandYAL044CandYFL018C

207. glycine-cleavage complex (lipoamide), mitochondrial (rxn09499), EC 1.4.4.2
   Glycine + H+ + Lipoamide <=> CO2 + S-aminomethyldihydrolipoamide  (cytosol)
   Genes: YDR019CandYMR189WandYAL044CandYFL018C

208. glycine-cleavage system (lipoamide) irreversible, mitochondrial (rxn09498), EC 2.1.2.10
   Tetrahydrofolate + S-aminomethyldihydrolipoamide => NH3 + 5-10-Methylenetetrahydrofolate + Dihydrolipoamide  (cytosol)
   Genes: YDR019CandYMR189WandYAL044CandYFL018C

209. Dihydrolipoamide:NAD+ oxidoreductase (rxn01241), EC 1.8.1.4
   NAD + Dihydrolipoamide <=> NADH + H+ + Lipoamide  (cytosol)
   Genes: YDR019CandYMR189WandYAL044CandYFL018C

210. L-Serine hydro-lyase (adding homocysteine) (rxn00953), EC 4.2.1.22
   L-Serine + Homocysteine <=> H2O + Cystathionine  (cytosol)
   Genes: CYS4

211. Cystathionine L-homocysteine-lyase (deaminating) (rxn00950), EC 4.4.1.8
   H2O + Cystathionine => NH3 + Pyruvate + Homocysteine  (cytosol)
   Genes: STR3

212. Cystathionine L-homocysteine-lyase (deaminating) (rxn00950), EC 4.4.1.8
   H2O + Cystathionine => NH3 + Pyruvate + Homocysteine  (cytosol)
   Genes: STR3

213. sphingolipid long chain base kinase (phytosphingosine) (rxn09578)
   ATP + Phytosphingosine <=> ADP + Phytosphingosine 1-phosphate  (cytosol)
   Genes: YOR171CorYLR260W

214. sphingoid base-phosphate phosphatase (phytosphingosine 1-phosphate) (rxn09579)
   H2O + Phytosphingosine 1-phosphate => Phosphate + H+ + Phytosphingosine  (cytosol)
   Genes: YJL134WorYKR053C

215. phytosphingosine phosphate lyase (rxn09581)
   Phytosphingosine 1-phosphate <=> Phosphoethanolamine + 2-Hydroxy-hexadecanal  (cytosol)
   Genes: DPL1